fluoroacetate and fluorothreonine biosynthesis in an organism or community that the file does not name
Subsystem of GCA_036503815.1 (dienerlab/2026_strain_course), a genome-scale metabolic model of an organism or community that the file does not name. It holds 12 reactions and 10 genes.

1. Adenosine:phosphate alpha-D-ribosyltransferase, EC 2.4.2.1
   Phosphate + Adenosine <-> Adenine + Ribose 1-phosphate  (cytosol)
   Genes: AP027764_1_1219 or AP027764_1_1406 or AP027764_1_3844

2. Deoxyadenosine:orthophosphate ribosyltransferase, EC 2.4.2.1
   Phosphate + Deoxyadenosine <-> Adenine + deoxyribose-1-phosphate  (cytosol)
   Genes: AP027764_1_1219 or AP027764_1_1406 or AP027764_1_3844

3. Deoxyguanosine:orthophosphate ribosyltransferase, EC 2.4.2.2, 2.4.2.4
   Phosphate + Deoxyguanosine <-> Guanine + deoxyribose-1-phosphate  (cytosol)
   Genes: AP027764_1_1219 or AP027764_1_1406 or AP027764_1_3844 or AP027764_1_3846

4. guanosine:phosphate alpha-D-ribosyltransferase, EC 2.4.2.1
   Phosphate + Guanosine <-> Ribose 1-phosphate + Guanine  (cytosol)
   Genes: AP027764_1_1219 or AP027764_1_1406 or AP027764_1_3844

5. inosine:phosphate alpha-D-ribosyltransferase, EC 2.4.2.1
   Phosphate + Inosine <-> Ribose 1-phosphate + HYXN  (cytosol)
   Genes: AP027764_1_1219 or AP027764_1_1406 or AP027764_1_3844

6. Deoxyinosine:orthophosphate ribosyltransferase, EC 2.4.2.2, 2.4.2.4
   Phosphate + Deoxyinosine <-> HYXN + deoxyribose-1-phosphate  (cytosol)
   Genes: AP027764_1_1219 or AP027764_1_1406 or AP027764_1_3844 or AP027764_1_3846

7. deoxyuridine:orthophosphate 2-deoxy-D-ribosyltransferase, EC 2.4.2.2, 2.4.2.4
   Phosphate + Deoxyuridine <-> Uracil + deoxyribose-1-phosphate  (cytosol)
   Genes: AP027764_1_1219 or AP027764_1_1406 or AP027764_1_3844 or AP027764_1_3846

8. purine-nucleoside:phosphate ribosyltransferase, EC 2.4.2.1
   Phosphate + Nebularine <-> Ribose 1-phosphate + Purine  (cytosol)
   Genes: AP027764_1_1219 or AP027764_1_1406 or AP027764_1_3844

9. N-Ribosylnicotinamide:orthophosphate ribosyltransferase, EC 2.4.2.1
   Phosphate + N-Ribosylnicotinamide -> H+ + Ribose 1-phosphate + Nicotinamide  (cytosol)
   Genes: AP027764_1_1219 or AP027764_1_1406 or AP027764_1_3844

10. Nicotinate D-ribonucleoside:orthophosphate ribosyltransferase, EC 2.4.2.1
   Phosphate + Nicotinate D-ribonucleoside -> H+ + Ribose 1-phosphate + Niacin  (cytosol)
   Genes: AP027764_1_1219 or AP027764_1_1406 or AP027764_1_3844

11. Xanthosine:orthophosphate ribosyltransferase, EC 2.4.2.1
   Phosphate + Xanthosine -> Ribose 1-phosphate + XAN  (cytosol)
   Genes: AP027764_1_1219 or AP027764_1_1406 or AP027764_1_3844

12. fluoroacetaldehyde:NAD+ oxidoreductase, EC 1.2.1.69
   H2O + NAD + Fluoroacetaldehyde <-> 2 H+ + NADH + HFA  (cytosol)
   Genes: AP027764_1_1132 or AP027764_1_131 or AP027764_1_2454 or AP027764_1_2478 or AP027764_1_2542 or AP027764_1_3505

Genes: AP027764_1_1219, AP027764_1_1406, AP027764_1_3844, AP027764_1_3846, AP027764_1_1132, AP027764_1_131, AP027764_1_2454, AP027764_1_2478, AP027764_1_2542, AP027764_1_3505